Pathway: One carbon pool by folate - Listeria monocytogenes 08-5923 (serotype 1/2a)
KEGG pathway lmy00670
Organism: Listeria monocytogenes 08-5923 (serotype 1/2a) (Prokaryotes > Bacteria > Bacilli > Listeria)
The steps and any description are KEGG's general ones. This genome's genes are matched to them by orthology.
Class: Metabolism > Metabolism of cofactors and vitamins

## C1-unit interconversion, prokaryotes (module M00140, complete in this genome)
1. Tetrahydrofolate <=> 5,10-Methylenetetrahydrofolate. 5,10-Methylenetetrahydrofolate + Glycine + H2O <=> Tetrahydrofolate + L-Serine (R00945, EC 2.1.2.1). Catalysed by glycine hydroxymethyltransferase: glyA (LM5923_2683).
2. 5,10-Methylenetetrahydrofolate <=> 5,10-Methenyltetrahydrofolate. 5,10-Methylenetetrahydrofolate + NADP+ <=> 5,10-Methenyltetrahydrofolate + NADPH (R01220, EC 1.5.1.5). Catalysed by methylenetetrahydrofolate dehydrogenase (NADP+) / methenyltetrahydrofolate cyclohydrolase: folD (LM5923_1452).
3. 5,10-Methenyltetrahydrofolate <=> 10-Formyltetrahydrofolate. 5,10-Methenyltetrahydrofolate + H2O <=> 10-Formyltetrahydrofolate + H+ (R01655, EC 3.5.4.9). Catalysed by methylenetetrahydrofolate dehydrogenase (NADP+) / methenyltetrahydrofolate cyclohydrolase: folD.
4. 10-Formyltetrahydrofolate <=> Tetrahydrofolate. Tetrahydrofolate + Formate + ATP <=> ADP + Orthophosphate + 10-Formyltetrahydrofolate (R00943, EC 6.3.4.3). Catalysed by formate--tetrahydrofolate ligase: LM5923_2029.

## Further reactions
  5-Methyltetrahydrofolate <=> Tetrahydrofolate. 5-Methyltetrahydrofolate + L-Homocysteine <=> Tetrahydrofolate + L-Methionine (R00946, EC 2.1.1.13). Catalysed by methionine synthase / methylenetetrahydrofolate reductase (NADH): LM5923_1777.
  Tetrahydrofolate <=> 5,10-Methylenetetrahydrofolate. [Protein]-S8-aminomethyldihydrolipoyllysine + Tetrahydrofolate <=> Dihydrolipoylprotein + 5,10-Methylenetetrahydrofolate + Ammonia (R04125, EC 2.1.2.10). Catalysed by glycine cleavage system T protein (aminomethyltransferase): LM5923_1440.
  5,10-Methylenetetrahydrofolate <=> Dihydrofolate. dUMP + 5,10-Methylenetetrahydrofolate <=> Dihydrofolate + dTMP (R02101, EC 2.1.1.45). Catalysed by thymidylate synthase: thyA (LM5923_2027).
  Dihydrofolate <=> Tetrahydrofolate. Tetrahydrofolate + NAD+ <=> Dihydrofolate + NADH + H+ (R00936, EC 1.5.1.3). Catalysed by dihydrofolate reductase: LM5923_2026.
  Dihydrofolate <=> Tetrahydrofolate. Tetrahydrofolate + NADP+ <=> Dihydrofolate + NADPH + H+ (R00939, EC 1.5.1.3). Catalysed by dihydrofolate reductase: LM5923_2026.
  5,10-Methylenetetrahydrofolate => 5-Methyltetrahydrofolate. 5-Methyltetrahydrofolate + NAD+ <=> 5,10-Methylenetetrahydrofolate + NADH + H+ (R07168, EC 1.5.1.54). Catalysed by methionine synthase / methylenetetrahydrofolate reductase (NADH): LM5923_1777.
  5,10-Methenyltetrahydrofolate => Folinic acid. Folinic acid <=> 5,10-Methenyltetrahydrofolate + H2O (R02300, EC 2.1.2.10). Catalysed by glycine cleavage system T protein (aminomethyltransferase): LM5923_1440.
  Folinic acid => 5,10-Methenyltetrahydrofolate. ATP + Folinic acid + H+ <=> ADP + Orthophosphate + 5,10-Methenyltetrahydrofolate (R02301, EC 6.3.3.2). Catalysed by 5-formyltetrahydrofolate cyclo-ligase: LM5923_1428.
  5,10-Methenyltetrahydrofolate => Tetrahydrofolate. 5'-Phosphoribosylglycinamide + 5,10-Methenyltetrahydrofolate + H2O <=> 5'-Phosphoribosyl-N-formylglycinamide + Tetrahydrofolate (R04326, EC 2.1.2.2). Catalysed by phosphoribosylglycinamide formyltransferase 1: purN (LM5923_1917).
  10-Formyltetrahydrofolate => Tetrahydrofolate. L-Methionyl-tRNA + 10-Formyltetrahydrofolate <=> Tetrahydrofolate + N-Formylmethionyl-tRNA (R03940, EC 2.1.2.9). Catalysed by methionyl-tRNA formyltransferase: fmt (LM5923_1976).
  10-Formyltetrahydrofolate <=> Tetrahydrofolate. 10-Formyltetrahydrofolate + 5'-Phosphoribosylglycinamide <=> Tetrahydrofolate + 5'-Phosphoribosyl-N-formylglycinamide (R04325, EC 2.1.2.2). Catalysed by phosphoribosylglycinamide formyltransferase 1: purN.
  10-Formyltetrahydrofolate <=> Tetrahydrofolate. 10-Formyltetrahydrofolate + 1-(5'-Phosphoribosyl)-5-amino-4-imidazolecarboxamide <=> Tetrahydrofolate + 1-(5'-Phosphoribosyl)-5-formamido-4-imidazolecarboxamide (R04560, EC 2.1.2.3). Catalysed by phosphoribosylaminoimidazolecarboxamide formyltransferase / IMP cyclohydrolase: purH (LM5923_1916).
  Folate => Tetrahydrofolate. Tetrahydrofolate + 2 NAD+ <=> Folate + 2 NADH + 2 H+ (R00937, EC 1.5.1.3). Catalysed by dihydrofolate reductase: LM5923_2026.
  Folate => Tetrahydrofolate. Tetrahydrofolate + 2 NADP+ <=> Folate + 2 NADPH + 2 H+ (R00940, EC 1.5.1.3). Catalysed by dihydrofolate reductase: LM5923_2026.
  Folate <=> Dihydrofolate. Dihydrofolate + NAD+ <=> Folate + NADH + H+ (R02235, EC 1.5.1.3). Catalysed by dihydrofolate reductase: LM5923_2026.
  Folate <=> Dihydrofolate. Dihydrofolate + NADP+ <=> Folate + NADPH + H+ (R02236, EC 1.5.1.3). Catalysed by dihydrofolate reductase: LM5923_2026.

## Modules complete in this genome
  C1-unit interconversion, prokaryotes (M00140)
  Glycine cleavage system (M00621)
